One subsystem of AGORA2 Campylobacter coli RM2228, a genome-scale metabolic model of Campylobacter coli RM2228, version 2.01: 8 reactions and 8 genes.

1. N-acetylglutamate synthase, EC 2.3.1.1
   Acetyl-CoA + L-glutamate => N-acetyl-L-glutamate(2-) + Coenzyme A + proton  (cytosol)
   Genes: 306254.7.795_2.peg

2. Acetylornithine deacetylase, reversible, EC 3.5.1.14, 3.5.1.16
   N(2)-acetyl-L-ornithine + Water <=> Acetate + Ornithine  (cytosol)
   Genes: 306254.7.797_8.peg

3. Glycine Amidinotransferase, Cytosolic, EC 2.1.4.1
   L-arginine + Glycine <=> guanidinoacetic acid + Ornithine  (cytosol)
   Genes: CCO_RS04160 or FOC43_RS06105 [WP_002778066.1]

4. ornithine carbamoyltransferase, EC 2.1.3.3
   Carbamoyl phosphate + Ornithine <=> L-citrulline + proton + hydrogenphosphate  (cytosol)
   Genes: 306254.7.1348_21.peg

5. Ornithine Decarboxylase, EC 4.1.1.17
   proton + Ornithine => Carbon dioxide + Putrescine  (cytosol)
   Genes: lysA [WP_002778164.1] or CCO_RS04360

6. Spermidine Synthase, EC 2.5.1.16
   S-Adenosylmethioninamine + Putrescine => 5-Methylthioadenosine + proton + Spermidine  (cytosol)

7. N-acetyl-g-glutamyl-phosphate reductase, EC 1.2.1.38
   2-acetamido-5-oxopentanoate + Nicotinamide adenine dinucleotide phosphate + hydrogenphosphate <=> N-acetyl-L-gamma-glutamyl phosphate(3-) + proton + Nicotinamide adenine dinucleotide phosphate - reduced  (cytosol)
   Genes: 306254.7.796_5.peg

8. L-Glutamate 5-Semialdehyde Dehydratase (Spontaneous)
   L-Glutamate 5-semialdehyde => 1-Pyrroline-5-carboxylate + Water + proton  (cytosol)

Genes: 306254.7.795_2.peg, 306254.7.797_8.peg, 306254.7.796_5.peg, CCO_RS04160, FOC43_RS06105, 306254.7.1348_21.peg, lysA, CCO_RS04360

Subsystem: Urea cycle